Fructose and mannose metabolism in Shigella flexneri 2a str 301
Subsystem of AGORA2 Shigella flexneri 2a str 301, a genome-scale metabolic model of Shigella flexneri 2a str 301, version 2.01. It holds 15 reactions and 15 genes.

reaction | equation | compartment | EC | gene rule | PMID
D-Fructose 1-Phosphate D-Glyceraldehyde-3-Phosphate-Lyase | D-Fructose 1-phosphate <-> Dihydroxyacetone phosphate + D-Glyceraldehyde | cytosol | 4.1.2.13 | fba [SF2910] | -
L-fuculose 1-phosphate aldolase | L-Fuculose 1-phosphate <-> Dihydroxyacetone phosphate + (S)-lactaldehyde | cytosol | 4.1.2.17 | fucA [SF2814] | -
L-fucose isomerase | L-fucose <-> L-fuculose | cytosol | 5.3.1.25 | fucI [SF2816] | -
Hexokinase (D-Fructose:ATP) | ATP + D-Fructose -> ADP + D-Fructose 6-phosphate + H+ | cytosol | 2.7.1.1, 2.7.1.4 | - | -
mannitol-1-phosphate 5-dehydrogenase | D-Mannitol 1-phosphate + NAD+ <-> D-Fructose 6-phosphate + H+ + NADH | cytosol | 1.1.1.17 | mtlD [SF3634] | -
Mannose-6-Phosphate Isomerase | D-Mannose 6-phosphate <-> D-Fructose 6-phosphate | cytosol | 5.3.1.8 | manA [SF1636] or cpsB [SF2112] | -
sorbitol-6-phosphate dehydrogenase | NAD+ + D-Sorbitol 6-phosphate <-> D-Fructose 6-phosphate + H+ + NADH | cytosol | 1.1.1.140 | sorD [SF4093] or srlD [SF2728] | -
Mannose-1-Phosphate Guanylyltransferase (GDP) | GDP + H+ + D-Mannose 1-phosphate -> GDP-alpha-D-mannose(2-) + phosphate | cytosol | 2.7.7.22 | cpsB [SF2112] | -
GDP-D-Mannose Dehydratase | GDP-alpha-D-mannose(2-) -> GDP-4-dehydro-6-deoxy-alpha-D-mannose(2-) + H2O | cytosol | 4.2.1.47 | gmd [SF2116] | -
GDP-L-Fucose Synthase | GDP-4-dehydro-6-deoxy-alpha-D-mannose(2-) + H+ + NADPH -> GDP-L-fucose(2-) + NADP+ | cytosol | 1.1.1.271 | wcaG [SF2115] | -
Alpha-galactosidase (EC 3.2.1.22) | H2O + mannotriose (beta-1,4) <-> D-Galactose + Melibiose | cytosol | 3.2.1.22 | melA [SF4104] | -
Phosphomannomutase | D-Mannose 1-phosphate <-> D-Mannose 6-phosphate | cytosol | 5.4.2.8 | cpsG [SF2111] | -
L-rhamnose isomerase | L-Rhamnose <-> L-Rhamnulose | cytosol | 5.3.1.14 | rhaA [SF3980] | -
rhamnulokinase | ATP + L-Rhamnulose -> ADP + H+ + L-Rhamnulose 1-phosphate | cytosol | 2.7.1.5 | rhaB [SF3981] | -
L-sorbose 1-phosphate reductase | NADPH + L-Sorbose 1-phosphate <-> NADP+ + D-Sorbitol 6-phosphate | cytosol | 1.1.1.- | sorE [SF4088] | -

Genes: fba, fucI, fucA, wcaG, gmd, mtlD, cpsB, manA, melA, cpsG, rhaA, rhaB, sorD, srlD, sorE